One subsystem of MCF7_ecModel_deletions_AcCoA (SysBioChalmers/EnzymeConstrained_humanModels), a genome-scale metabolic model of Homo sapiens: 41 reactions and 17 genes.

- (15Z)-tetracosenoyl-CoA [cytosol] => (15Z)-tetracosenoyl-CoA [peroxisome]. HMR_3020, encoded by ABCD1.
- hexacosenoyl-CoA [cytosol] => hexacosenoyl-CoA [peroxisome]. HMR 3023, encoded by ABCD1.
- palmitate [peroxisome] => palmitate [cytosol]. HMR_9678, no gene assigned.
- H2O2 [cytosol] => H2O2 [peroxisome]. HMR_3947, no gene assigned.
- NADP+ [peroxisome] => NADP+ [cytosol]. HMR_7777, no gene assigned.
- NADPH [cytosol] => NADPH [peroxisome]. HMR_7779, no gene assigned.
- H2O2 [peroxisome] => H2O2 [cytosol]. (reversible), no gene assigned.
- cholate => pmet_HMR_1665 in the peroxisome. (arm), encoded by SLC27A5 or SLC27A2.
- ATP + H2O + propanoyl-CoA => pmet_HMR_3008 in the cytosol. (arm), encoded by IDH3G or PDZD4 or ABCD1 or SLC6A8 or DUSP9 or SSR4 or BCAP31 or PLXNB3 or L1CAM.
- ATP + H2O + palmitoyl-CoA => pmet_HMR_3011 in the cytosol. (arm), encoded by IDH3G or PDZD4 or ABCD1 or SLC6A8 or DUSP9 or SSR4 or BCAP31 or PLXNB3 or L1CAM.
- ATP + H2O + linoleoyl-CoA => pmet_HMR_3013 in the cytosol. (arm), encoded by IDH3G or PDZD4 or ABCD1 or SLC6A8 or DUSP9 or SSR4 or BCAP31 or PLXNB3 or L1CAM.
- arachidonyl-CoA + ATP + H2O => pmet_HMR_3014 in the cytosol. (arm), encoded by IDH3G or PDZD4 or ABCD1 or SLC6A8 or DUSP9 or SSR4 or BCAP31 or PLXNB3 or L1CAM.
- (13Z)-eicosenoyl-CoA + ATP + H2O => pmet_HMR_3017 in the cytosol. (arm), encoded by IDH3G or PDZD4 or ABCD1 or SLC6A8 or DUSP9 or SSR4 or BCAP31 or PLXNB3 or L1CAM.
- (6Z,9Z,12Z,15Z,18Z)-tetracosapentaenoyl-CoA [cytosol] => (6Z,9Z,12Z,15Z,18Z)-tetracosapentaenoyl-CoA [peroxisome]. HMR_2407, encoded by ABCD1.
- (6Z,9Z,12Z,15Z,18Z)-tetracosapentaenoyl-CoA [peroxisome] => (6Z,9Z,12Z,15Z,18Z)-tetracosapentaenoyl-CoA [cytosol]. (reversible), encoded by ABCD1.
- (6Z,9Z,12Z,15Z,18Z,21Z)-tetracosahexaenoyl-CoA [cytosol] => (6Z,9Z,12Z,15Z,18Z,21Z)-tetracosahexaenoyl-CoA [peroxisome]. HMR_2509, encoded by ABCD1.
- (6Z,9Z,12Z,15Z,18Z,21Z)-tetracosahexaenoyl-CoA [peroxisome] => (6Z,9Z,12Z,15Z,18Z,21Z)-tetracosahexaenoyl-CoA [cytosol]. (reversible), encoded by ABCD1.
- H+ [cytosol] + L-lactate [cytosol] => H+ [peroxisome] + L-lactate [peroxisome]. HMR_3007, encoded by SLC16A1.
- H+ [peroxisome] + L-lactate [peroxisome] => H+ [cytosol] + L-lactate [cytosol]. (reversible), encoded by SLC16A1.
- tricosanoyl-CoA [cytosol] => tricosanoyl-CoA [peroxisome]. HMR 3018, encoded by ABCD1.
- tricosanoyl-CoA [peroxisome] => tricosanoyl-CoA [cytosol]. (reversible), encoded by ABCD1.
- tetracosanoyl-CoA [cytosol] => tetracosanoyl-CoA [peroxisome]. HMR_3019, encoded by ABCD1.
- tetracosanoyl-CoA [peroxisome] => tetracosanoyl-CoA [cytosol]. (reversible), encoded by ABCD1.
- 12,15,18,21-tetracosatetraenoyl-CoA [cytosol] => 12,15,18,21-tetracosatetraenoyl-CoA [peroxisome]. HMR 3021, encoded by ABCD1.
- 12,15,18,21-tetracosatetraenoyl-CoA [peroxisome] => 12,15,18,21-tetracosatetraenoyl-CoA [cytosol]. (reversible), encoded by ABCD1.
- hexacosanoyl-CoA [cytosol] => hexacosanoyl-CoA [peroxisome]. HMR_3022, encoded by ABCD1.
- hexacosanoyl-CoA [peroxisome] => hexacosanoyl-CoA [cytosol]. (reversible), encoded by ABCD1.
- H+ [cytosol] + pyruvate [cytosol] => H+ [peroxisome] + pyruvate [peroxisome]. HMR_4930, encoded by SLC16A8 or SLC16A6 or SLC16A7 or SLC16A3 or SLC16A1 or SLC16A4.
- H+ [peroxisome] + pyruvate [peroxisome] => H+ [cytosol] + pyruvate [cytosol]. (reversible), encoded by SLC16A8 or SLC16A6 or SLC16A7 or SLC16A3 or SLC16A1 or SLC16A4.
- acylglycerone-phosphate [cytosol] => acylglycerone-phosphate [peroxisome]. HMR_7590, no gene assigned.
- acylglycerone-phosphate [peroxisome] => acylglycerone-phosphate [cytosol]. (reversible), no gene assigned.
- alkyl-glycerone-3-phosphate [cytosol] => alkyl-glycerone-3-phosphate [peroxisome]. HMR_7596, no gene assigned.
- alkyl-glycerone-3-phosphate [peroxisome] => alkyl-glycerone-3-phosphate [cytosol]. (reversible), no gene assigned.
- O2- [cytosol] => O2- [peroxisome]. HMR_8414, no gene assigned.
- O2- [peroxisome] => O2- [cytosol]. (reversible), no gene assigned.
- acetyl-CoA [cytosol] => acetyl-CoA [peroxisome]. HMR 3106, no gene assigned.
- acetyl-CoA [peroxisome] => acetyl-CoA [cytosol]. (reversible), no gene assigned.
- (4Z,7Z,10Z,13Z,16Z,19Z)-docosahexaenoyl-CoA [cytosol] => (4Z,7Z,10Z,13Z,16Z,19Z)-docosahexaenoyl-CoA [peroxisome]. HMR_2514, no gene assigned.
- (4Z,7Z,10Z,13Z,16Z,19Z)-docosahexaenoyl-CoA [peroxisome] => (4Z,7Z,10Z,13Z,16Z,19Z)-docosahexaenoyl-CoA [cytosol]. (reversible), no gene assigned.
- (4Z,7Z,10Z,13Z,16Z)-docosapentaenoyl-CoA [cytosol] => (4Z,7Z,10Z,13Z,16Z)-docosapentaenoyl-CoA [peroxisome]. HMR_2412, no gene assigned.
- (4Z,7Z,10Z,13Z,16Z)-docosapentaenoyl-CoA [peroxisome] => (4Z,7Z,10Z,13Z,16Z)-docosapentaenoyl-CoA [cytosol]. (reversible), no gene assigned.

Subsystem: Transport, peroxisomal